Porphyrin and chlorophyll metabolism in Shewanella sp.
Subsystem of Shewanella_sp__A9_bc55__testmultiplegenomes_RAST_fbamodel_SEED_model (TheMEMOLab/SalmonMicrobialGenomeAtlas_SMGA), a genome-scale metabolic model of Shewanella sp.. It holds 26 reactions and 25 genes.
The model file names no subsystems; reactions are grouped by the subsystem or pathway that their identifiers have in BiGG, VMH, KEGG or MetaCyc, so a group may be only a fragment of its pathway.

reaction | equation | compartment | EC | gene rule | PMID
rxn03384_c0: Uroporphyrinogen I carboxy-lyase | 4 H+ + UroporphyrinogenI -> 4 CO2 + CoproporphyrinogenI | cytosol_0 | 4.1.1.37 | Shewanella_sp._A9_bc55__testmultiplegenomes.RAST.CDS.3423 | -
rxn03535_c0: ATP:cob(I)yrinic acid-a,c-diamide Cobeta-adenosyltransferase | ATP + H+ + Cob(I)yrinate diamide -> Triphosphate + Adenosyl cobyrinate diamide | cytosol_0 | 2.5.1.17 | Shewanella_sp._A9_bc55__testmultiplegenomes.RAST.CDS.1813 | -
rxn03540_c0: adenosylcobyric acid synthase (glutamine-hydrolysing) | 4 H2O + 4 ATP + 4 L-Glutamine + Adenosyl cobyrinate diamide -> 4 ADP + 4 Phosphate + 4 L-Glutamate + 4 H+ + Adenosylcobyric acid | cytosol_0 | 6.3.5.10 | Shewanella_sp._A9_bc55__testmultiplegenomes.RAST.CDS.1814 | -
rxn04384_c0: adenosylcobyric acid:(R)-1-aminopropan-2-yl phosphate ligase | ATP + (R)-1-Aminopropan-2-yl phosphate + Adenosylcobyric acid -> ADP + Phosphate + H+ + Adenosyl cobinamide phosphate | cytosol_0 | 6.3.1.10 | Shewanella_sp._A9_bc55__testmultiplegenomes.RAST.CDS.4116 | -
rxn03537_c0: Adenosyl cobinamide phosphate guanyltransferase | GTP + Adenosyl cobinamide phosphate -> PPi + H+ + Adenosylcobinamide-GDP | cytosol_0 | 2.7.7.62 | Shewanella_sp._A9_bc55__testmultiplegenomes.RAST.CDS.1815 | -
rxn03538_c0: Adenosylcobalamin 5'-phosphate synthase | alpha-Ribazole + Adenosylcobinamide-GDP <-> H+ + GMP + Calomide | cytosol_0 | 2.7.8.26 | Shewanella_sp._A9_bc55__testmultiplegenomes.RAST.CDS.1816 | -
rxn05054_c0: adenosylcobyric acid:(R)-1-aminopropan-2-ol ligase (ADP-forming) | ATP + 1-Aminopropan-2-ol + Adenosylcobyric acid -> ADP + Phosphate + H+ + Adenosyl cobinamide | cytosol_0 | 6.3.1.10 | Shewanella_sp._A9_bc55__testmultiplegenomes.RAST.CDS.4116 | -
rxn03536_c0: Adenosyl cobinamide kinase | ATP + Adenosyl cobinamide -> ADP + H+ + Adenosyl cobinamide phosphate | cytosol_0 | 2.7.1.156 | Shewanella_sp._A9_bc55__testmultiplegenomes.RAST.CDS.1815 | -
rxn04413_c0: rxn04413 | GTP + Adenosyl cobinamide -> GDP + H+ + Adenosyl cobinamide phosphate | cytosol_0 | 2.7.1.156 | Shewanella_sp._A9_bc55__testmultiplegenomes.RAST.CDS.1815 | -
rxn00029_c0: 5 aminolevulinate hydro lyase adding 5 aminolevulinate and cyclizing porphobilinogen forming | 2 5-Aminolevulinate -> 2 H2O + H+ + Porphobilinogen | cytosol_0 | 4.2.1.24 | Shewanella_sp._A9_bc55__testmultiplegenomes.RAST.CDS.3708 | -
rxn00060_c0: porphobilinogen 4 2 carboxyethyl 3 carboxymethylpyrrol 2 ylmethyltransferase hydrolysing | H2O + 4 Porphobilinogen -> 4 NH3 + Hydroxymethylbilane | cytosol_0 | 2.5.1.61, 4.3.1.8 | Shewanella_sp._A9_bc55__testmultiplegenomes.RAST.CDS.2494 | -
rxn02264_c0: Hydroxymethylbilane hydro-lyase(cyclizing) | Hydroxymethylbilane <-> H2O + UroporphyrinogenIII | cytosol_0 | 4.2.1.75 | Shewanella_sp._A9_bc55__testmultiplegenomes.RAST.CDS.2495 | -
rxn02288_c0: Uroporphyrinogen-III carboxy-lyase | 4 H+ + UroporphyrinogenIII -> 4 CO2 + CoproporphyrinogenIII | cytosol_0 | 4.1.1.37 | Shewanella_sp._A9_bc55__testmultiplegenomes.RAST.CDS.3423 | -
rxn04704_c0: coproporphyrinogen III S adenosyl L methionine oxidoreductasedecarboxylating | 2 S-Adenosyl-L-methionine + CoproporphyrinogenIII -> 2 CO2 + 2 L-Methionine + ProtoporphyrinogenIX + 2 5'-Deoxyadenosine | cytosol_0 | 1.3.98.3, 1.3.99.22 | Shewanella_sp._A9_bc55__testmultiplegenomes.RAST.CDS.3127 | -
rxn02303_c0: Coproporphyrinogen:oxygen oxidoreductase(decarboxylating) | O2 + 2 H+ + CoproporphyrinogenIII -> 2 H2O + 2 CO2 + ProtoporphyrinogenIX | cytosol_0 | 1.3.3.3 | Shewanella_sp._A9_bc55__testmultiplegenomes.RAST.CDS.3019 | -
rxn02774_c0: S-Adenosyl-L-methionine:uroporphyrin-III C-methyltransferase | NAD + Precorrin 2 <-> NADH + 2 H+ + Sirohydrochlorin | cytosol_0 | 1.3.1.76 | Shewanella_sp._A9_bc55__testmultiplegenomes.RAST.CDS.4727 | -
rxn02056_c0: S-Adenosyl-L-methionine:uroporphyrin-III C-methyltransferase | 2 H+ + Siroheme <-> Sirohydrochlorin + Fe2+ | cytosol_0 | 4.99.1.4 | Shewanella_sp._A9_bc55__testmultiplegenomes.RAST.CDS.4727 | -
rxn00224_c0: protoheme ferro lyase protoporphyrin forming | Protoporphyrin + Fe2+ <-> Heme + 2 H+ | cytosol_0 | 4.99.1.1 | Shewanella_sp._A9_bc55__testmultiplegenomes.RAST.CDS.6 or Shewanella_sp._A9_bc55__testmultiplegenomes.RAST.CDS.4269 | -
rxn05120_c0: protoheme IX farnesyltransferase | H2O + Heme + Farnesyldiphosphate -> PPi + H+ + hemeO | cytosol_0 | 2.5.1.- | Shewanella_sp._A9_bc55__testmultiplegenomes.RAST.CDS.4423 or Shewanella_sp._A9_bc55__testmultiplegenomes.RAST.CDS.3323 | -
rxn00056_c0: Fe(II):oxygen oxidoreductase | O2 + 4 H+ + 4 Fe2+ -> 2 H2O + 4 fe3 | cytosol_0 | 1.16.3.1 | Shewanella_sp._A9_bc55__testmultiplegenomes.RAST.CDS.1713 or Shewanella_sp._A9_bc55__testmultiplegenomes.RAST.CDS.1712 | -
rxn01629_c0: (S)-4-Amino-5-oxopentanoate 4,5-aminomutase | 5-Aminolevulinate <-> L-Glutamate1-semialdehyde | cytosol_0 | 5.4.3.8 | Shewanella_sp._A9_bc55__testmultiplegenomes.RAST.CDS.4062 | -
rxn03542_c0: hydrogenobyrinic-acid-a,c-diamide:cobalt cobalt-ligase (ADP-forming) | H2O + ATP + Co2+ + Hydrogenobyrinate diamide -> ADP + Phosphate + 2 H+ + Cob(II)yrinate diamide | cytosol_0 | 6.6.1.2 | Shewanella_sp._A9_bc55__testmultiplegenomes.RAST.CDS.3288 or (Shewanella_sp._A9_bc55__testmultiplegenomes.RAST.CDS.2796 or Shewanella_sp._A9_bc55__testmultiplegenomes.RAST.CDS.2795) or Shewanella_sp._A9_bc55__testmultiplegenomes.RAST.CDS.3287 | -
rxn05029_c0: ATP:cobinamide Cobeta-adenosyltransferase | ATP + H+ + Cobinamide -> Triphosphate + Adenosyl cobinamide | cytosol_0 | 2.5.1.17 | Shewanella_sp._A9_bc55__testmultiplegenomes.RAST.CDS.1813 or Shewanella_sp._A9_bc55__testmultiplegenomes.RAST.CDS.1813 | -
rxn01084_c0: ATP:cob(I)alamin Co-beta-adenosyltransferase | ATP + Cbl -> Calomide + Triphosphate | cytosol_0 | 2.5.1.17 | Shewanella_sp._A9_bc55__testmultiplegenomes.RAST.CDS.1813 | -
rxn02897_c0: Nicotinate nucleotide dimethylbenzimidazole phospho D ribosyltransferase | Nicotinate ribonucleotide + Dimethylbenzimidazole <-> H+ + Niacin + alpha-Ribazole 5'-phosphate | cytosol_0 | 2.4.2.21 | Shewanella_sp._A9_bc55__testmultiplegenomes.RAST.CDS.1817 | -
rxn03150_c0: alpha-ribazole 5-phosphate phosphatase | H2O + alpha-Ribazole 5'-phosphate -> Phosphate + alpha-Ribazole | cytosol_0 | 3.1.3.73 | Shewanella_sp._A9_bc55__testmultiplegenomes.RAST.CDS.1821 | -

Genes: Shewanella_sp._A9_bc55__testmultiplegenomes.RAST.CDS.6, Shewanella_sp._A9_bc55__testmultiplegenomes.RAST.CDS.4269, Shewanella_sp._A9_bc55__testmultiplegenomes.RAST.CDS.3423, Shewanella_sp._A9_bc55__testmultiplegenomes.RAST.CDS.4116, Shewanella_sp._A9_bc55__testmultiplegenomes.RAST.CDS.2494, Shewanella_sp._A9_bc55__testmultiplegenomes.RAST.CDS.2495, Shewanella_sp._A9_bc55__testmultiplegenomes.RAST.CDS.1813, Shewanella_sp._A9_bc55__testmultiplegenomes.RAST.CDS.4423, Shewanella_sp._A9_bc55__testmultiplegenomes.RAST.CDS.3323, Shewanella_sp._A9_bc55__testmultiplegenomes.RAST.CDS.3708, Shewanella_sp._A9_bc55__testmultiplegenomes.RAST.CDS.4727, Shewanella_sp._A9_bc55__testmultiplegenomes.RAST.CDS.1815, Shewanella_sp._A9_bc55__testmultiplegenomes.RAST.CDS.4062, Shewanella_sp._A9_bc55__testmultiplegenomes.RAST.CDS.1814, Shewanella_sp._A9_bc55__testmultiplegenomes.RAST.CDS.3127, Shewanella_sp._A9_bc55__testmultiplegenomes.RAST.CDS.3288, Shewanella_sp._A9_bc55__testmultiplegenomes.RAST.CDS.2796, Shewanella_sp._A9_bc55__testmultiplegenomes.RAST.CDS.2795, Shewanella_sp._A9_bc55__testmultiplegenomes.RAST.CDS.3287, Shewanella_sp._A9_bc55__testmultiplegenomes.RAST.CDS.1821, Shewanella_sp._A9_bc55__testmultiplegenomes.RAST.CDS.3019, Shewanella_sp._A9_bc55__testmultiplegenomes.RAST.CDS.1816, Shewanella_sp._A9_bc55__testmultiplegenomes.RAST.CDS.1713, Shewanella_sp._A9_bc55__testmultiplegenomes.RAST.CDS.1712, Shewanella_sp._A9_bc55__testmultiplegenomes.RAST.CDS.1817